Pentose phosphate pathway in Corynebacterium stationis
Subsystem of KBase model GCF_001941345.1, a genome-scale metabolic model of Corynebacterium stationis. It holds 12 reactions and 11 genes.
The model file names no subsystems; reactions are grouped by the subsystem or pathway that their identifiers have in BiGG, VMH, KEGG or MetaCyc, so a group may be only a fragment of its pathway.

1. ATP:D-ribose 5-phosphotransferase (rxn00772_c0), EC 2.7.1.15
   ATP + D-Ribose ⇌ ADP + H+ + ribose-5-phosphate  (cytosol)
   Genes: CSTAT_RS03520

2. D-ribose-5-phosphate aldose-ketose-isomerase (rxn00777_c0), EC 5.3.1.6
   ribose-5-phosphate ⇌ D-Ribulose5-phosphate  (cytosol)
   Genes: CSTAT_RS10205

3. D-Ribulose-5-phosphate 3-epimerase (rxn01116_c0), EC 5.1.3.1
   D-Ribulose5-phosphate ⇌ D-Xylulose5-phosphate  (cytosol)
   Genes: rpe [CSTAT_RS06810]

4. Sedoheptulose-7-phosphate:D-glyceraldehyde-3-phosphate glycolaldehyde transferase (rxn01200_c0), EC 2.2.1.1
   Glyceraldehyde3-phosphate + Sedoheptulose7-phosphate ⇌ ribose-5-phosphate + D-Xylulose5-phosphate  (cytosol)
   Genes: tkt [CSTAT_RS06720]

5. ATP:D-ribose-5-phosphate diphosphotransferase (rxn00770_c0), EC 2.7.6.1
   ATP + ribose-5-phosphate ⇌ AMP + H+ + PRPP  (cytosol)
   Genes: CSTAT_RS08895

6. 2-deoxy-D-ribose-5-phosphate acetaldehyde-lyase (D-glyceraldehyde-3-phosphate-forming) (rxn00784_c0), EC 4.1.2.4
   deoxyribose-5-phosphate ⇌ Acetaldehyde + Glyceraldehyde3-phosphate  (cytosol)
   Genes: CSTAT_RS01815

7. sedoheptulose-7-phosphate:D-glyceraldehyde-3-phosphate glyceronetransferase (rxn01333_c0), EC 2.2.1.2
   Glyceraldehyde3-phosphate + Sedoheptulose7-phosphate ⇌ D-fructose-6-phosphate + D-Erythrose4-phosphate  (cytosol)
   Genes: tal [CSTAT_RS06725]

8. Deoxyribokinase (rxn01987_c0), EC 2.7.1.15
   ADP + H+ + deoxyribose-5-phosphate ⇌ ATP + Thyminose  (cytosol)
   Genes: CSTAT_RS03520

9. ATP:D-Gluconate 6-phosphotransferase (rxn01275_c0), EC 2.7.1.12
   ATP + GLCN ⇌ ADP + H+ + 6-Phospho-D-gluconate  (cytosol)
   Genes: CSTAT_RS03725

10. 6-Phospho-D-gluconate:NADP+ 2-oxidoreductase (decarboxylating) (rxn01115_c0), EC 1.1.1.351, 1.1.1.44
   NADP + 6-Phospho-D-gluconate → NADPH + CO2 + D-Ribulose5-phosphate  (cytosol)
   Genes: gndA [CSTAT_RS06360]

11. beta-D-Glucose-6-phosphate:NADP+ 1-oxoreductase (rxn01975_c0), EC 1.1.1.49
   NADP + beta-D-Glucose 6-phosphate ⇌ NADPH + H+ + 6-phospho-D-glucono-1-5-lactone  (cytosol)
   Genes: zwf [CSTAT_RS06730]

12. 6-Phospho-D-glucono-1,5-lactone lactonohydrolase (rxn01476_c0), EC 3.1.1.31
   H2O + 6-phospho-D-glucono-1-5-lactone → H+ + 6-Phospho-D-gluconate  (cytosol)
   Genes: pgl [CSTAT_RS06740]